Mus musculus (BaloniLab/iMiceBrain): Heme degradation
Organism: Mus musculus
3 reactions and 4 genes.

reaction | equation | compartment | EC | gene rule | PMID
Heme oxygenase 1 | 3 Oxygen + 5 Proton + 3 Nicotinamide Adenine Dinucleotide Phosphate - Reduced + Protoheme -> 3 Water + 3 Nicotinamide Adenine Dinucleotide Phosphate + Biliverdin + Carbon Monoxide + Iron (Fe2+) | cytoplasm | 1.14.99.3 | Hmox1 or Hmox2 | -
Nad(p)h biliverdin reductase | Proton + Nicotinamide Adenine Dinucleotide Phosphate - Reduced + Biliverdin -> Nicotinamide Adenine Dinucleotide Phosphate + Bilirubin | cytoplasm | 1.3.1.24 | Blvrb or Blvra | -
UDP-Glucuronosyltransferase 1-10 Precursor, Cytosol | Bilirubin + Uridine-5'-Diphosphate-Glucuronate <-> Uridine Diphosphate + Mono(Glucosyluronic Acid)Bilirubin | cytoplasm | - | - | -

Genes: Blvrb, Blvra, Hmox1, Hmox2